# Metabolic pathways - Elizabethkingia bruuniana (part 5 of 6)
KEGG pathway egm01100
Organism: Elizabethkingia bruuniana (Prokaryotes > Bacteria > Bacteroidota > Elizabethkingia)
Projected from a reference pathway through KEGG orthologs, so not all of it need apply to this organism.

## Further reactions
* Acetate <=> Acetyl adenylate. ATP + Acetate <=> Diphosphate + Acetyl adenylate (R00316, EC 6.2.1.1). Catalysed by acetyl-CoA synthetase: AYC65_07910.
* Acetyl adenylate <=> Acetyl-CoA. Acetyl adenylate + CoA <=> AMP + Acetyl-CoA (R00236, EC 6.2.1.1). Catalysed by acetyl-CoA synthetase: AYC65_07910.
* Acetaldehyde <=> Acetate. Acetaldehyde + NADP+ + H2O <=> Acetate + NADPH + H+ (R00711, EC 1.2.1.-). Catalysed by aldehyde dehydrogenase: AYC65_01555.
* alpha-D-Ribose 1,2-cyclic phosphate 5-phosphate <=> D-Ribose 1,5-bisphosphate. alpha-D-Ribose 1,2-cyclic phosphate 5-phosphate + H2O <=> D-Ribose 1,5-bisphosphate (R10205, EC 3.1.4.55). Catalysed by phosphoribosyl 1,2-cyclic phosphate phosphodiesterase: AYC65_03085.
* Pyruvate <=> Acetyl-CoA. Pyruvate + CoA + NAD+ <=> Acetyl-CoA + CO2 + NADH + H+ (R00209, EC 1.2.1.104). Catalysed by pyruvate dehydrogenase E1 component subunit alpha: AYC65_08255; pyruvate dehydrogenase E1 component subunit beta: AYC65_14960; dihydrolipoyl dehydrogenase: AYC65_05315, AYC65_05975; pyruvate dehydrogenase E2 component (dihydrolipoyllysine-residue acetyltransferase): AYC65_08250.
* Pyruvate <=> L-Cysteine. L-Cysteine + H2O <=> Hydrogen sulfide + Pyruvate + Ammonia (R00782, EC 4.4.1.13). Catalysed by cysteine-S-conjugate beta-lyase: AYC65_11145.
* L-Cystine <=> Thiocysteine. L-Cystine + H2O <=> Pyruvate + Ammonia + Thiocysteine (R02408, EC 4.4.1.13). Catalysed by cysteine-S-conjugate beta-lyase: AYC65_11145.
* L-Cysteate <=> 3-Sulfopyruvate. L-Cysteate + 2-Oxoglutarate <=> 3-Sulfopyruvate + L-Glutamate (R02433, EC 2.6.1.1). Catalysed by aspartate aminotransferase: AYC65_04880, AYC65_06865, AYC65_13995.
* D-Alanine <=> D-Alanyl-D-alanine. ATP + 2 D-Alanine <=> ADP + Orthophosphate + D-Alanyl-D-alanine (R01150, EC 6.3.2.4). Catalysed by D-alanine-D-alanine ligase: AYC65_00285.
* Pyruvate <=> Mercaptopyruvate. Mercaptopyruvate + Thioredoxin <=> Hydrogen sulfide + Pyruvate + Thioredoxin disulfide (R03105, EC 2.8.1.2). Catalysed by thiosulfate/3-mercaptopyruvate sulfurtransferase: AYC65_18885.
* Pyruvate <=> Acetate. Pyruvate + Ubiquinone + H2O <=> Acetate + Ubiquinol + CO2 (R03145, EC 1.2.5.1). Catalysed by pyruvate dehydrogenase (quinone): AYC65_05390.
* 3-Sulfinylpyruvate <=> 3-Sulfino-L-alanine. 3-Sulfino-L-alanine + 2-Oxoglutarate <=> 3-Sulfinylpyruvate + L-Glutamate (R02619, EC 2.6.1.1). Catalysed by aspartate aminotransferase: AYC65_04880, AYC65_06865, AYC65_13995.
* L-Cysteine + [Enzyme]-cysteine <=> [Enzyme]-S-sulfanylcysteine. [Enzyme]-cysteine + L-Cysteine <=> [Enzyme]-S-sulfanylcysteine + L-Alanine (R07460, EC 2.8.1.7). Catalysed by cysteine desulfurase: AYC65_10055.
* Mercaptopyruvate <=> L-Cysteine. L-Cysteine + 2-Oxoglutarate <=> Mercaptopyruvate + Glutamate (R00896, EC 2.6.1.1). Catalysed by aspartate aminotransferase: AYC65_04880, AYC65_06865, AYC65_13995.
* Methylglyoxal <=> Hydroxyacetone. Methylglyoxal + NADPH + H+ <=> Hydroxyacetone + NADP+ (R02528, EC 1.1.1.-). Catalysed by NADP-dependent alcohol dehydrogenase: AYC65_08300.
* Phosphoenolpyruvate <=> Pyruvate. Nucleoside triphosphate + Pyruvate <=> NDP + Phosphoenolpyruvate (R02320, EC 2.7.1.40). Catalysed by pyruvate kinase: AYC65_15540.
* Oxaloacetate <=> L-Aspartate. L-Aspartate + H2O + Oxygen <=> Oxaloacetate + Ammonia + Hydrogen peroxide (R00357, EC 1.4.3.16). Catalysed by L-aspartate oxidase: AYC65_18890.
* 2-Oxoglutarate <=> Succinyl-CoA. 2-Oxoglutarate + CoA + NAD+ <=> Succinyl-CoA + CO2 + NADH + H+ (R08549, EC 1.2.1.105). Catalysed by 2-oxoglutarate dehydrogenase E1 component: AYC65_08490; dihydrolipoyl dehydrogenase: AYC65_05315, AYC65_05975; 2-oxoglutarate dehydrogenase E2 component (dihydrolipoamide succinyltransferase): AYC65_05690, AYC65_08485.
* D-Glutamate <=> D-Glutamine. D-Glutamine + H2O <=> D-Glutamate + Ammonia (R01579, EC 3.5.1.2). Catalysed by glutaminase: AYC65_11885.
* (S)-3-Hydroxyisobutyrate <=> (S)-Methylmalonate semialdehyde. (S)-3-Hydroxyisobutyrate + NAD+ <=> (S)-Methylmalonate semialdehyde + NADH + H+ (R05066, EC 1.1.1.31). Catalysed by 3-hydroxyisobutyrate dehydrogenase: AYC65_02130.
* (S)-Methylmalonate semialdehyde <=> Propanoyl-CoA. (S)-Methylmalonate semialdehyde + CoA + NAD+ <=> Propanoyl-CoA + CO2 + NADH + H+ (R00935, EC 1.2.1.27). Catalysed by malonate-semialdehyde dehydrogenase (acetylating) / methylmalonate-semialdehyde dehydrogenase: AYC65_02115.
* D-Phenylalanine <=> Phenylpyruvate. D-Phenylalanine + H2O + Quinone <=> Phenylpyruvate + Ammonia + Hydroquinone (R01374, EC 1.4.5.1). Catalysed by D-amino-acid dehydrogenase: AYC65_07310.
* Phenylpyruvate <=> 2-Hydroxyphenylacetate. Phenylpyruvate + Oxygen <=> 2-Hydroxyphenylacetate + CO2 (R01372, EC 1.13.11.27). Catalysed by 4-hydroxyphenylpyruvate dioxygenase: AYC65_10935.
* L-Phenylalanine <=> 2-Phenylacetamide. L-Phenylalanine + Oxygen <=> 2-Phenylacetamide + CO2 (R00698, EC 1.11.1.21). Catalysed by catalase-peroxidase: AYC65_08870.
* Mandelonitrile <=> Prunasin. Prunasin + H2O <=> Mandelonitrile + D-Glucose (R02558, EC 3.2.1.21). Catalysed by beta-glucosidase: AYC65_00515, AYC65_01215, AYC65_03640, AYC65_11630; beta-glucosidase: AYC65_03735.
* Prunasin <=> Amygdalin. Prunasin + D-Glucose <=> Amygdalin + H2O (R02985, EC 3.2.1.21). Catalysed by beta-glucosidase: AYC65_00515, AYC65_01215, AYC65_03640, AYC65_11630; beta-glucosidase: AYC65_03735.
* Quercetin <=> Isoquercitrin. Isoquercitrin + H2O <=> Quercetin + beta-D-Glucose (R13065, EC 3.2.1.21). Catalysed by beta-glucosidase: AYC65_00515, AYC65_01215, AYC65_03640, AYC65_11630; beta-glucosidase: AYC65_03735.
* 4-Coumaryl alcohol <=> p-Hydroxyphenyl lignin (R04007, EC 1.11.1.21). Catalysed by catalase-peroxidase: AYC65_08870.
* Coniferyl alcohol <=> Guaiacyl lignin (R02596, EC 1.11.1.21). Catalysed by catalase-peroxidase: AYC65_08870.
* Sinapyl alcohol <=> Syringyl lignin (R03919, EC 1.11.1.21). Catalysed by catalase-peroxidase: AYC65_08870.
* Itaconate <=> Itaconyl-CoA. ATP + Itaconate + CoA <=> ADP + Orthophosphate + Itaconyl-CoA (R02404, EC 6.2.1.5). Catalysed by succinyl-CoA synthetase alpha subunit: AYC65_03255; succinyl-CoA synthetase beta subunit: sucC.
* Glycerone phosphate <=> Methylglyoxal. Glycerone phosphate <=> Methylglyoxal + Orthophosphate (R01016, EC 4.2.3.3). Catalysed by methylglyoxal synthase: AYC65_06890.
* GTP <=> Guanosine 3'-diphosphate 5'-triphosphate. ATP + GTP <=> AMP + Guanosine 3'-diphosphate 5'-triphosphate (R00429, EC 2.7.6.5). Catalysed by GTP diphosphokinase / guanosine-3',5'-bis(diphosphate) 3'-diphosphatase: AYC65_05565.
* Guanosine 3'-diphosphate 5'-triphosphate <=> Guanosine 3',5'-bis(diphosphate). Guanosine 3'-diphosphate 5'-triphosphate + H2O <=> Guanosine 3',5'-bis(diphosphate) + Orthophosphate (R03409, EC 3.6.1.11, 3.6.1.40). Catalysed by exopolyphosphatase / guanosine-5'-triphosphate,3'-diphosphate pyrophosphatase: AYC65_13640.
* Guanosine 3',5'-bis(diphosphate) <=> GDP. Guanosine 3',5'-bis(diphosphate) + H2O <=> GDP + Diphosphate (R00336, EC 3.1.7.2). Catalysed by GTP diphosphokinase / guanosine-3',5'-bis(diphosphate) 3'-diphosphatase: AYC65_05565.
* GDP <=> GTP. GTP + Pyruvate <=> GDP + Phosphoenolpyruvate (R00430, EC 2.7.1.40). Catalysed by pyruvate kinase: AYC65_15540.
* Guanine <=> GMP. GMP + Diphosphate <=> Guanine + 5-Phospho-alpha-D-ribose 1-diphosphate (R01229, EC 2.4.2.8). Catalysed by hypoxanthine phosphoribosyltransferase: AYC65_10185.
* Xanthine <=> Xanthosine 5'-phosphate. Xanthosine 5'-phosphate + Diphosphate <=> Xanthine + 5-Phospho-alpha-D-ribose 1-diphosphate (R02142, EC 2.4.2.8). Catalysed by hypoxanthine phosphoribosyltransferase: AYC65_10185.
* Xanthosine 5'-phosphate <=> Xanthosine. Xanthosine 5'-phosphate + H2O <=> Xanthosine + Orthophosphate (R02719, EC 3.1.3.5). Catalysed by 5'-nucleotidase: AYC65_09060, AYC65_14055; 5'/3'-nucleotidase: AYC65_17380.
* Xanthosine <=> Xanthine. Xanthosine + Orthophosphate <=> Xanthine + alpha-D-Ribose 1-phosphate (R02297, EC 2.4.2.1). Catalysed by purine-nucleoside phosphorylase: AYC65_14070.
* dGTP <=> dGMP. dGTP + H2O <=> dGMP + Diphosphate (R01855, EC 3.6.1.-). Catalysed by XTP/dITP diphosphohydrolase: AYC65_07200.
* dGTP <=> Deoxyguanosine. dGTP + H2O <=> Deoxyguanosine + Triphosphate (R01856, EC 3.1.5.1). Catalysed by dGTPase: AYC65_05080.
* Deoxyguanosine <=> dGMP. dGMP + H2O <=> Deoxyguanosine + Orthophosphate (R01968, EC 3.1.3.5). Catalysed by 5'-nucleotidase: AYC65_09060, AYC65_14055; 5'/3'-nucleotidase: AYC65_17380.
* Deoxyguanosine <=> Guanine. Deoxyguanosine + Orthophosphate <=> Guanine + 2-Deoxy-D-ribose 1-phosphate (R01969, EC 2.4.2.1). Catalysed by purine-nucleoside phosphorylase: AYC65_14070.
* Dihydrofolate <=> Folate. Dihydrofolate + NAD+ <=> Folate + NADH + H+ (R02235, EC 1.5.1.3). Catalysed by dihydrofolate reductase: AYC65_00265.
* Folate <=> Tetrahydrofolate. Tetrahydrofolate + 2 NAD+ <=> Folate + 2 NADH + 2 H+ (R00937, EC 1.5.1.3). Catalysed by dihydrofolate reductase: AYC65_00265.
* Folinic acid <=> 5,10-Methenyltetrahydrofolate. ATP + Folinic acid + H+ <=> ADP + Orthophosphate + 5,10-Methenyltetrahydrofolate (R02301, EC 6.3.3.2). Catalysed by 5-formyltetrahydrofolate cyclo-ligase: AYC65_19180.
* Tetrahydrofolate <=> 10-Formyltetrahydrofolate. L-Methionyl-tRNA + 10-Formyltetrahydrofolate <=> Tetrahydrofolate + N-Formylmethionyl-tRNA (R03940, EC 2.1.2.9). Catalysed by methionyl-tRNA formyltransferase: AYC65_15085.
* Tetrahydrofolate <=> 5,10-Methenyltetrahydrofolate. 5'-Phosphoribosylglycinamide + 5,10-Methenyltetrahydrofolate + H2O <=> 5'-Phosphoribosyl-N-formylglycinamide + Tetrahydrofolate (R04326, EC 2.1.2.2). Catalysed by phosphoribosylglycinamide formyltransferase 1: AYC65_00665, AYC65_08365.
* Folate <=> Tetrahydrofolate. Tetrahydrofolate + 2 NADP+ <=> Folate + 2 NADPH + 2 H+ (R00940, EC 1.5.1.3). Catalysed by dihydrofolate reductase: AYC65_00265.
* Dihydrofolate <=> Folate. Dihydrofolate + NADP+ <=> Folate + NADPH + H+ (R02236, EC 1.5.1.3). Catalysed by dihydrofolate reductase: AYC65_00265.
* L-Methionine <=> Methanethiol. O-Acetyl-L-homoserine + Methanethiol <=> L-Methionine + Acetate (R00651, EC 2.5.1.49). Catalysed by O-acetylhomoserine (thiol)-lyase: AYC65_19505.
* Thiosulfate <=> Sulfite. Thiosulfate + Cyanide ion <=> Sulfite + Thiocyanate (R01931, EC 2.8.1.1). Catalysed by thiosulfate/3-mercaptopyruvate sulfurtransferase: AYC65_18885; thiosulfate sulfurtransferase: AYC65_10795, AYC65_16890.
* Adenosine <=> Adenine. Adenosine + Orthophosphate <=> Adenine + alpha-D-Ribose 1-phosphate (R01561, EC 2.4.2.1). Catalysed by purine-nucleoside phosphorylase: AYC65_14070.
* AMP <=> Adenine. AMP + Diphosphate <=> Adenine + 5-Phospho-alpha-D-ribose 1-diphosphate (R00190, EC 2.4.2.7). Catalysed by adenine phosphoribosyltransferase: AYC65_16435.
* 3',5'-Cyclic AMP <=> AMP. 3',5'-Cyclic AMP + H2O <=> AMP (R00191, EC 3.1.4.53). Catalysed by 3',5'-cyclic-AMP phosphodiesterase: AYC65_19840.
* dATP <=> dADP. dATP + Pyruvate <=> dADP + Phosphoenolpyruvate (R01138, EC 2.7.1.40). Catalysed by pyruvate kinase: AYC65_15540.
* dADP <=> dAMP. ATP + dAMP <=> ADP + dADP (R01547, EC 2.7.4.3). Catalysed by adenylate kinase: AYC65_10180.
* dAMP <=> Deoxyadenosine. dAMP + H2O <=> Deoxyadenosine + Orthophosphate (R02088, EC 3.1.3.5). Catalysed by 5'-nucleotidase: AYC65_09060, AYC65_14055; 5'/3'-nucleotidase: AYC65_17380.
* Deoxyadenosine <=> Deoxyinosine. Deoxyadenosine + H2O <=> Deoxyinosine + Ammonia (R02556, EC 3.5.4.4). Catalysed by adenosine deaminase CECR1: AYC65_09450.
* Deoxyadenosine <=> Adenine. Deoxyadenosine + Orthophosphate <=> Adenine + 2-Deoxy-D-ribose 1-phosphate (R02557, EC 2.4.2.1). Catalysed by purine-nucleoside phosphorylase: AYC65_14070.
* dAMP <=> Deoxyadenosine. ATP + Deoxyadenosine <=> ADP + dAMP (R02089, EC 2.7.1.76). Catalysed by deoxyadenosine/deoxycytidine kinase: AYC65_04685.
* L-Methionine <=> L-Methionine S-oxide. L-Methionine + Thioredoxin disulfide + H2O <=> L-Methionine S-oxide + Thioredoxin (R02025, EC 1.8.4.14). Catalysed by L-methionine (R)-S-oxide reductase: AYC65_03095.
* Cob(I)yrinate a,c diamide <=> Adenosyl cobyrinate a,c diamide. Cob(I)yrinate a,c diamide + ATP <=> Adenosyl cobyrinate a,c diamide + Triphosphate (R05220, EC 2.5.1.17). Catalysed by cob(I)alamin adenosyltransferase: AYC65_00885.
* 1-(5'-Phosphoribosyl)-5-amino-4-imidazolecarboxamide <=> 5-Amino-4-imidazolecarboxyamide. 1-(5'-Phosphoribosyl)-5-amino-4-imidazolecarboxamide + Diphosphate <=> 5-Amino-4-imidazolecarboxyamide + 5-Phospho-alpha-D-ribose 1-diphosphate (R04378, EC 2.4.2.7). Catalysed by adenine phosphoribosyltransferase: AYC65_16435.
* Hypoxanthine <=> Deoxyinosine. Deoxyinosine + Orthophosphate <=> Hypoxanthine + 2-Deoxy-D-ribose 1-phosphate (R02748, EC 2.4.2.1). Catalysed by purine-nucleoside phosphorylase: AYC65_14070.
* IMP <=> Hypoxanthine. IMP + Diphosphate <=> Hypoxanthine + 5-Phospho-alpha-D-ribose 1-diphosphate (R01132, EC 2.4.2.8). Catalysed by hypoxanthine phosphoribosyltransferase: AYC65_10185.
* Dimethylallyl diphosphate <=> tRNA containing 6-isopentenyladenosine. Dimethylallyl diphosphate + tRNA adenine <=> Diphosphate + tRNA containing 6-isopentenyladenosine (R01122, EC 2.5.1.75). Catalysed by tRNA dimethylallyltransferase: AYC65_15260.
* 3-Methyl-2-oxobutanoic acid <=> [Dihydrolipoyllysine-residue (2-methylpropanoyl)transferase] S-(2-methylpropanoyl)dihydrolipoyllysine. 3-Methyl-2-oxobutanoic acid + Enzyme N6-(lipoyl)lysine <=> [Dihydrolipoyllysine-residue (2-methylpropanoyl)transferase] S-(2-methylpropanoyl)dihydrolipoyllysine + CO2 (R01701, EC 1.2.4.4). Catalysed by 2-oxoisovalerate dehydrogenase E1 component: AYC65_03900.
* 2-Oxobutanoate <=> 2-(alpha-Hydroxypropyl)thiamine diphosphate. 2-Oxobutanoate + Thiamin diphosphate <=> 2-(alpha-Hydroxypropyl)thiamine diphosphate + CO2 (R10996, EC 1.2.4.4). Catalysed by 2-oxoisovalerate dehydrogenase E1 component: AYC65_03900.
* 2-(alpha-Hydroxypropyl)thiamine diphosphate <=> Enzyme N6-(S-propyldihydrolipoyl)lysine. 2-(alpha-Hydroxypropyl)thiamine diphosphate + Enzyme N6-(lipoyl)lysine <=> Enzyme N6-(S-propyldihydrolipoyl)lysine + Thiamin diphosphate (R10997, EC 1.2.4.4). Catalysed by 2-oxoisovalerate dehydrogenase E1 component: AYC65_03900.
* (S)-3-Methyl-2-oxopentanoic acid <=> [Dihydrolipoyllysine-residue (2-methylpropanoyl)transferase] S-(2-methylbutanoyl)dihydrolipoyllysine. (S)-3-Methyl-2-oxopentanoic acid + Enzyme N6-(lipoyl)lysine <=> [Dihydrolipoyllysine-residue (2-methylpropanoyl)transferase] S-(2-methylbutanoyl)dihydrolipoyllysine + CO2 (R04225, EC 1.2.4.4). Catalysed by 2-oxoisovalerate dehydrogenase E1 component: AYC65_03900.
* D-Fructose <=> D-Fructose 6-phosphate. ATP + D-Fructose <=> ADP + D-Fructose 6-phosphate (R00760, EC 2.7.1.4). Catalysed by fructokinase: AYC65_16260.
* D-Fructose 1-phosphate <=> Glycerone phosphate. D-Fructose 1-phosphate <=> Glycerone phosphate + D-Glyceraldehyde (R02568, EC 4.1.2.13). Catalysed by fructose-bisphosphate aldolase, class II: AYC65_18105; fructose-bisphosphate aldolase, class I: AYC65_17735.
* alpha-D-Glucose <=> beta-D-Glucose (R01602, EC 5.1.3.3). Catalysed by aldose 1-epimerase: AYC65_11310.
* beta-D-Glucose <=> beta-D-Glucose 6-phosphate. ATP + beta-D-Glucose <=> ADP + beta-D-Glucose 6-phosphate (R01600, EC 2.7.1.2). Catalysed by glucokinase: AYC65_03150; glucokinase: AYC65_19090.
* alpha-D-Glucose <=> Dextrin. Dextrin + H2O <=> D-Glucose + Dextrin (R01791, EC 3.2.1.3). Catalysed by glucan 1,4-alpha-glucosidase: AYC65_08390, AYC65_18950.
* CTP <=> CMP. CTP + H2O <=> CMP + Diphosphate (R00515, EC 3.6.1.-). Catalysed by nucleoside triphosphate pyrophosphatase: AYC65_17500.
* CMP <=> Cytidine. CMP + H2O <=> Cytidine + Orthophosphate (R00511, EC 3.1.3.5). Catalysed by 5'-nucleotidase: AYC65_09060, AYC65_14055; 5'/3'-nucleotidase: AYC65_17380.
* Cytidine <=> Uridine. Cytidine + H2O <=> Uridine + Ammonia (R01878, EC 3.5.4.5). Catalysed by cytidine deaminase: AYC65_03360, AYC65_07360.
* CMP <=> Cytidine. ATP + Cytidine <=> ADP + CMP (R00513, EC 2.7.1.48). Catalysed by uridine kinase: AYC65_07020.
* CMP <=> Cytidine. UTP + Cytidine <=> UDP + CMP (R00516). Catalysed by uridine kinase: AYC65_07020.
* CMP <=> Cytidine. GTP + Cytidine <=> GDP + CMP (R00517, EC 2.7.1.48). Catalysed by uridine kinase: AYC65_07020.
* CMP <=> Cytidine. dATP + Cytidine <=> dADP + CMP (R01548). Catalysed by uridine kinase: AYC65_07020.
* CMP <=> Cytidine. dGTP + Cytidine <=> dGDP + CMP (R02091). Catalysed by uridine kinase: AYC65_07020.
* CMP <=> Cytidine. dCTP + Cytidine <=> dCDP + CMP (R02371). Catalysed by uridine kinase: AYC65_07020.
* CMP <=> Cytidine. dUTP + Cytidine <=> dUDP + CMP (R02372). Catalysed by uridine kinase: AYC65_07020.
* CDP <=> CMP. ATP + CMP <=> ADP + CDP (R00512, EC 2.7.4.25). Catalysed by CMP/dCMP kinase: AYC65_13315.
* dUMP <=> dCMP. dCMP + H2O <=> dUMP + Ammonia (R01663, EC 3.5.4.12). Catalysed by dCMP deaminase: AYC65_18750.
* L-Serine <=> Dehydroalanine. L-Serine <=> Dehydroalanine + H2O (R00590, EC 4.3.1.17). Catalysed by L-serine dehydratase: AYC65_03175.
* L-Serine <=> L-Cysteine. L-Serine + Hydrogen sulfide <=> L-Cysteine + H2O (R00891, EC 4.2.1.22). Catalysed by cystathionine beta-synthase: AYC65_04970, AYC65_12050.
* L-Serine <=> 5,10-Methylenetetrahydromethanopterin. L-Serine + 5,6,7,8-Tetrahydromethanopterin <=> 5,10-Methylenetetrahydromethanopterin + Glycine + H2O (R09099, EC 2.1.2.1). Catalysed by glycine hydroxymethyltransferase: glyA.
* Chitin <=> N-Acetyl-D-glucosamine. Chitin + H2O <=> N-Acetyl-D-glucosamine + Chitin (R01206, EC 3.2.1.14). Catalysed by chitinase: AYC65_10355; basic endochitinase B: AYC65_13665.
* N-Acetyl-D-glucosamine <=> N-Acetyl-alpha-D-glucosamine 1-phosphate. N-Acetyl-D-glucosamine + ATP <=> N-Acetyl-alpha-D-glucosamine 1-phosphate + ADP (R08968, EC 2.7.1.162, 2.7.1.-). Catalysed by N-acetylmuramate 1-kinase: AYC65_18845.
* Chitin <=> Chitobiose. Chitin + H2O <=> Chitobiose + Chitin (R02334, EC 3.2.1.14). Catalysed by chitinase: AYC65_10355; basic endochitinase B: AYC65_13665.
* Chitobiose <=> N-Acetyl-D-glucosamine. Chitobiose + H2O <=> 2 N-Acetyl-D-glucosamine (R00022, EC 3.2.1.52). Catalysed by beta-N-acetylhexosaminidase: AYC65_20280; hexosaminidase: AYC65_05660, AYC65_09250, AYC65_10235, AYC65_11255, AYC65_15925.
* Uroporphyrinogen I <=> Coproporphyrinogen I. Uroporphyrinogen I <=> Coproporphyrinogen I + 4 CO2 (R04972, EC 4.1.1.37). Catalysed by uroporphyrinogen decarboxylase: hemE.
* Hydroxyproline <=> L-1-Pyrroline-3-hydroxy-5-carboxylate. Hydroxyproline + NAD+ <=> L-1-Pyrroline-3-hydroxy-5-carboxylate + NADH + H+ (R03291, EC 1.5.1.2). Catalysed by pyrroline-5-carboxylate reductase: AYC65_04705.
* Hydroxyproline <=> L-1-Pyrroline-3-hydroxy-5-carboxylate. Hydroxyproline + NADP+ <=> L-1-Pyrroline-3-hydroxy-5-carboxylate + NADPH + H+ (R03293, EC 1.5.1.2). Catalysed by pyrroline-5-carboxylate reductase: AYC65_04705.
* alpha-D-Ribose 1-phosphate <=> D-Ribose 5-phosphate (R01057, EC 5.4.2.2). Catalysed by phosphoglucomutase: AYC65_04875.
* UMP <=> UTP. UTP + H2O <=> UMP + Diphosphate (R00662, EC 3.6.1.-). Catalysed by nucleoside triphosphate pyrophosphatase: AYC65_17500.
* UMP <=> Uridine. UMP + H2O <=> Uridine + Orthophosphate (R00963, EC 3.1.3.5). Catalysed by 5'-nucleotidase: AYC65_09060, AYC65_14055; 5'/3'-nucleotidase: AYC65_17380.
* UMP <=> Uracil. UMP + Diphosphate <=> Uracil + 5-Phospho-alpha-D-ribose 1-diphosphate (R00966, EC 2.4.2.9). Catalysed by uracil phosphoribosyltransferase: AYC65_13930.
* UMP <=> Uridine. UTP + Uridine <=> UDP + UMP (R00967). Catalysed by uridine kinase: AYC65_07020.
* UMP <=> Uridine. GTP + Uridine <=> GDP + UMP (R00968, EC 2.7.1.48). Catalysed by uridine kinase: AYC65_07020.
* UMP <=> Uridine. ITP + Uridine <=> IDP + UMP (R00970). Catalysed by uridine kinase: AYC65_07020.
* UMP <=> Uridine. dGTP + Uridine <=> dGDP + UMP (R01880). Catalysed by uridine kinase: AYC65_07020.
* UMP <=> Uridine. dTTP + Uridine <=> dTDP + UMP (R02097). Catalysed by uridine kinase: AYC65_07020.
* UMP <=> Uridine. dCTP + Uridine <=> dCDP + UMP (R02327). Catalysed by uridine kinase: AYC65_07020.
* UMP <=> Uridine. dUTP + Uridine <=> dUDP + UMP (R02332). Catalysed by uridine kinase: AYC65_07020.
* Thiamin diphosphate <=> Thiamin monophosphate. Thiamin diphosphate + H2O <=> Thiamin monophosphate + Orthophosphate (R00615, EC 3.6.1.-). Catalysed by ribosome biogenesis GTPase / thiamine phosphate phosphatase: AYC65_08185.
* Thiamin diphosphate <=> Thiamin triphosphate. Thiamin diphosphate + ADP <=> Thiamin triphosphate + AMP (R11319, EC 2.7.4.3). Catalysed by adenylate kinase: AYC65_10180.
* 1-Phosphatidyl-D-myo-inositol <=> Inositol 1-phosphate. 1-Phosphatidyl-D-myo-inositol + H2O <=> Inositol 1-phosphate + 1,2-Diacyl-sn-glycerol (R03332, EC 3.1.4.3, 4.6.1.13). Catalysed by phospholipase C: AYC65_05505; 1-phosphatidylinositol phosphodiesterase: AYC65_03655.
* Menaquinone <=> Menaquinol. Menaquinone + H+ + NADH <=> Menaquinol + NAD+ (R02964, EC 1.6.5.2). Catalysed by NAD(P)H dehydrogenase (quinone): AYC65_09155; NAD(P)H dehydrogenase (quinone): AYC65_13740.
* 2-Polyprenyl-6-methoxy-1,4-benzoquinone <=> 2-Polyprenyl-3-methyl-6-methoxy-1,4-benzoquinone. 2-Polyprenyl-6-methoxy-1,4-benzoquinone + S-Adenosyl-L-methionine <=> 2-Polyprenyl-3-methyl-6-methoxy-1,4-benzoquinone + S-Adenosyl-L-homocysteine (R08774). Catalysed by demethylmenaquinone methyltransferase / 2-methoxy-6-polyprenyl-1,4-benzoquinol methylase: AYC65_10385.
* Links Ubiquinol and Ubiquinone. 2 Ubiquinol + Oxygen + 4 H+ <=> 2 Ubiquinone + 2 H2O + 4 H+ (R11325, EC 7.1.1.7). Catalysed by cytochrome bd ubiquinol oxidase subunit I: AYC65_06515; cytochrome bd ubiquinol oxidase subunit II: AYC65_06510.
* meso-2,6-Diaminoheptanedioate <=> UDP-N-acetylmuramoyl-L-alanyl-gamma-D-glutamyl-meso-2,6-diaminopimelate. ATP + UDP-N-acetylmuramoyl-L-alanyl-D-glutamate + meso-2,6-Diaminoheptanedioate <=> ADP + Orthophosphate + UDP-N-acetylmuramoyl-L-alanyl-gamma-D-glutamyl-meso-2,6-diaminopimelate (R02788, EC 6.3.2.13). Catalysed by UDP-N-acetylmuramoyl-L-alanyl-D-glutamate--2,6-diaminopimelate ligase: AYC65_17030.
* UDP-N-acetylmuramoyl-L-alanyl-gamma-D-glutamyl-meso-2,6-diaminopimelate <=> UDP-N-acetylmuramoyl-L-alanyl-D-glutamyl-6-carboxy-L-lysyl-D-alanyl-D-alanine. ATP + UDP-N-acetylmuramoyl-L-alanyl-gamma-D-glutamyl-meso-2,6-diaminopimelate + D-Alanyl-D-alanine <=> ADP + Orthophosphate + UDP-N-acetylmuramoyl-L-alanyl-D-glutamyl-6-carboxy-L-lysyl-D-alanyl-D-alanine (R04617, EC 6.3.2.10). Catalysed by Alr-MurF fusion protein: AYC65_17435; UDP-N-acetylmuramoyl-tripeptide--D-alanyl-D-alanine ligase: AYC65_08615.
* UDP-N-acetylmuramoyl-L-alanyl-D-glutamyl-6-carboxy-L-lysyl-D-alanyl-D-alanine <=> Undecaprenyl-diphospho-N-acetylmuramoyl-L-alanyl-D-glutamyl-meso-2,6-diaminopimeloyl-D-alanyl-D-alanine. UDP-N-acetylmuramoyl-L-alanyl-D-glutamyl-6-carboxy-L-lysyl-D-alanyl-D-alanine + di-trans,poly-cis-Undecaprenyl phosphate <=> UMP + Undecaprenyl-diphospho-N-acetylmuramoyl-L-alanyl-D-glutamyl-meso-2,6-diaminopimeloyl-D-alanyl-D-alanine (R05630, EC 2.7.8.13). Catalysed by phospho-N-acetylmuramoyl-pentapeptide-transferase: AYC65_17020.
* Undecaprenyl-diphospho-N-acetylmuramoyl-L-alanyl-D-glutamyl-meso-2,6-diaminopimeloyl-D-alanyl-D-alanine <=> Undecaprenyl-diphospho-N-acetylmuramoyl-(N-acetylglucosamine)-L-alanyl-D-glutamyl-meso-2,6-diaminopimeloyl-D-alanyl-D-alanine. Undecaprenyl-diphospho-N-acetylmuramoyl-L-alanyl-D-glutamyl-meso-2,6-diaminopimeloyl-D-alanyl-D-alanine + UDP-N-acetyl-alpha-D-glucosamine <=> Undecaprenyl-diphospho-N-acetylmuramoyl-(N-acetylglucosamine)-L-alanyl-D-glutamyl-meso-2,6-diaminopimeloyl-D-alanyl-D-alanine + UDP (R05032, EC 2.4.1.227). Catalysed by UDP-N-acetylglucosamine--N-acetylmuramyl-(pentapeptide) pyrophosphoryl-undecaprenol N-acetylglucosamine transferase: AYC65_17005.
* alpha,alpha-Trehalose <=> D-Glucose. alpha,alpha-Trehalose + H2O <=> 2 D-Glucose (R00010, EC 3.2.1.28). Catalysed by alpha,alpha-trehalase: AYC65_05345.
* Cellobiose <=> D-Glucose. Cellobiose + H2O <=> 2 D-Glucose (R00306, EC 3.2.1.21). Catalysed by beta-glucosidase: AYC65_00515, AYC65_01215, AYC65_03640, AYC65_11630; beta-glucosidase: AYC65_03735.
* Cellulose <=> Cellodextrin. Cellulose + H2O <=> Cellulose + Cellodextrin (R11307, EC 3.2.1.4). Catalysed by endoglucanase: AYC65_05830.
* Cellodextrin <=> Cellobiose. Cellodextrin + (n-2) H2O <=> (n-2) D-Glucose + Cellobiose (R02887, EC 3.2.1.21). Catalysed by beta-glucosidase: AYC65_00515, AYC65_01215, AYC65_03640, AYC65_11630; beta-glucosidase: AYC65_03735.
* Cellodextrin <=> Cellobiose (R11308, EC 3.2.1.4). Catalysed by endoglucanase: AYC65_05830.
* beta-D-Glucoside <=> D-Glucose. beta-D-Glucoside + H2O <=> D-Glucose + ROH (R03527, EC 3.2.1.21). Catalysed by beta-glucosidase: AYC65_00515, AYC65_01215, AYC65_03640, AYC65_11630; beta-glucosidase: AYC65_03735.
* O-Succinyl-L-homoserine <=> L-Homocysteine. O-Succinyl-L-homoserine + Hydrogen sulfide <=> L-Homocysteine + Succinate (R01288, EC 2.5.1.-). Catalysed by O-succinylhomoserine sulfhydrylase: AYC65_19660.
* Phenylacetyl-CoA <=> Phenylacetic acid. Phenylacetyl-CoA + H2O <=> Phenylacetic acid + CoA (R09840, EC 3.1.2.-). Catalysed by acyl-CoA thioesterase: AYC65_20440.
* 3-Hydroxyanthranilate <=> Cinnavalininate. 2 3-Hydroxyanthranilate + 4 Oxygen <=> Cinnavalininate + 2 Superoxide + 2 Hydrogen peroxide + 2 H+ (R02670, EC 1.11.1.21, 1.11.1.6). Catalysed by catalase: AYC65_18760; catalase-peroxidase: AYC65_08870.
* Nicotinate D-ribonucleotide <=> Nicotinate. Nicotinate D-ribonucleotide + Diphosphate + ADP + Orthophosphate <=> Nicotinate + 5-Phospho-alpha-D-ribose 1-diphosphate + ATP + H2O + H+ (R01724, EC 6.3.4.21). Catalysed by nicotinate phosphoribosyltransferase: AYC65_19220.
* Nicotinate <=> Nicotinamide. Nicotinamide + H2O <=> Nicotinate + Ammonia (R01268, EC 3.5.1.19). Catalysed by nicotinamidase/pyrazinamidase: AYC65_08145.
* Nicotinate D-ribonucleotide <=> Nicotinate D-ribonucleoside. Nicotinate D-ribonucleotide + H2O <=> Nicotinate D-ribonucleoside + Orthophosphate (R03346, EC 3.1.3.5). Catalysed by 5'-nucleotidase: AYC65_09060, AYC65_14055; 5'/3'-nucleotidase: AYC65_17380.
* Nicotinate D-ribonucleoside <=> Nicotinate. Nicotinate D-ribonucleoside + Orthophosphate <=> Nicotinate + alpha-D-Ribose 1-phosphate + H+ (R02295, EC 2.4.2.1). Catalysed by purine-nucleoside phosphorylase: AYC65_14070.
* NAD+ <=> NADP+. ATP + NAD+ <=> ADP + NADP+ (R00104, EC 2.7.1.23). Catalysed by NAD+ kinase: ppnK (AYC65_18110).
* NAD+ <=> Nicotinamide. NAD+ + Histone N6-acetyl-L-lysine + H2O <=> Nicotinamide + Histone-L-lysine + O-Acetyl-ADP-ribose + H+ (R10633, EC 2.3.1.286). Catalysed by NAD-dependent protein deacetylase/lipoamidase: AYC65_05805.
* NAD+ <=> Nicotinamide. NAD+ + Protein N6-acetyl-L-lysine + H2O <=> Nicotinamide + Protein lysine + O-Acetyl-ADP-ribose + H+ (R10634, EC 2.3.1.286). Catalysed by NAD-dependent protein deacetylase/lipoamidase: AYC65_05805.
* dGDP <=> dGTP. dGTP + Pyruvate <=> dGDP + Phosphoenolpyruvate (R01858, EC 2.7.1.40). Catalysed by pyruvate kinase: AYC65_15540.
* dGDP <=> dGMP. ATP + dGMP <=> ADP + dGDP (R02090, EC 2.7.4.8). Catalysed by guanylate kinase: AYC65_15315.
* dCDP <=> dCMP. ATP + dCMP <=> ADP + dCDP (R01665, EC 2.7.4.25). Catalysed by CMP/dCMP kinase: AYC65_13315.
* Links Enzyme N6-(lipoyl)lysine + 4-Methyl-2-oxopentanoate and [Dihydrolipoyllysine-residue (2-methylpropanoyl)transferase] S-(3-methylbutanoyl)dihydrolipoyllysine. 4-Methyl-2-oxopentanoate + Enzyme N6-(lipoyl)lysine <=> [Dihydrolipoyllysine-residue (2-methylpropanoyl)transferase] S-(3-methylbutanoyl)dihydrolipoyllysine + CO2 (R01702, EC 1.2.4.4). Catalysed by 2-oxoisovalerate dehydrogenase E1 component: AYC65_03900.
* L-Alanine <=> Pyruvate. L-Alanine + NAD+ + H2O <=> Pyruvate + Ammonia + NADH + H+ (R00396, EC 1.4.1.1). Catalysed by alanine dehydrogenase: AYC65_03205.
* L-Alanine <=> D-Alanine (R00401, EC 5.1.1.1). Catalysed by Alr-MurF fusion protein: AYC65_17435.
* Indole <=> L-Tryptophan. L-Tryptophan + H2O <=> Indole + Pyruvate + Ammonia (R00673, EC 4.1.99.1). Catalysed by tryptophanase: AYC65_17205.
* Indole <=> L-Tryptophan. L-Serine + Indole <=> L-Tryptophan + H2O (R00674, EC 4.2.1.20). Catalysed by tryptophan synthase alpha chain: AYC65_07675; tryptophan synthase beta chain: AYC65_07670.
* Pyridoxal phosphate <=> Pyridoxamine phosphate. Pyridoxamine phosphate + H2O + Oxygen <=> Pyridoxal phosphate + Ammonia + Hydrogen peroxide (R00277, EC 1.4.3.5). Catalysed by pyridoxamine 5'-phosphate oxidase: AYC65_03405, AYC65_14915.
* D-Glucono-1,5-lactone <=> beta-D-Glucose. beta-D-Glucose + NAD+ <=> D-Glucono-1,5-lactone + NADH + H+ (R01520, EC 1.1.1.47). Catalysed by glucose 1-dehydrogenase: AYC65_19640.
* D-Glucono-1,5-lactone <=> beta-D-Glucose. beta-D-Glucose + NADP+ <=> D-Glucono-1,5-lactone + NADPH + H+ (R01521, EC 1.1.1.47). Catalysed by glucose 1-dehydrogenase: AYC65_19640.
* 2-Dehydro-3-deoxy-D-gluconate <=> (4S)-4,6-Dihydroxy-2,5-dioxohexanoate. 2-Dehydro-3-deoxy-D-gluconate + NAD+ <=> (4S)-4,6-Dihydroxy-2,5-dioxohexanoate + NADH + H+ (R01542, EC 1.1.1.127). Catalysed by 2-dehydro-3-deoxy-D-gluconate 5-dehydrogenase: AYC65_11340.
* O-Phospho-L-serine <=> L-Cysteine. O-Phospho-L-serine + Hydrogen sulfide <=> L-Cysteine + Orthophosphate (R07274, EC 2.5.1.47). Catalysed by cysteine synthase: AYC65_01000.
* Thiamine <=> 5-(2-Hydroxyethyl)-4-methylthiazole + 4-Amino-5-hydroxymethyl-2-methylpyrimidine. Thiamine + H2O <=> 4-Amino-5-hydroxymethyl-2-methylpyrimidine + 5-(2-Hydroxyethyl)-4-methylthiazole + H+ (R02133, EC 3.5.99.2). Catalysed by thiaminase (transcriptional activator TenA): AYC65_11770.
* 4-Amino-5-aminomethyl-2-methylpyrimidine <=> 4-Amino-5-hydroxymethyl-2-methylpyrimidine. 4-Amino-5-aminomethyl-2-methylpyrimidine + H2O <=> 4-Amino-5-hydroxymethyl-2-methylpyrimidine + Ammonia (R09993, EC 3.5.99.2). Catalysed by thiaminase (transcriptional activator TenA): AYC65_11770.
* Thymidine <=> dTMP. ATP + Thymidine <=> ADP + dTMP (R01567, EC 2.7.1.21). Catalysed by thymidine kinase: AYC65_17430.
* dTTP <=> dTMP. dTTP + H2O <=> dTMP + Diphosphate (R11323, EC 3.6.1.-). Catalysed by nucleoside triphosphate pyrophosphatase: AYC65_17500.
* Thymidine <=> dTMP. dTMP + H2O <=> Thymidine + Orthophosphate (R01569, EC 3.1.3.5). Catalysed by 5'-nucleotidase: AYC65_09060, AYC65_14055; 5'/3'-nucleotidase: AYC65_17380.
* 7,8-Diaminononanoate <=> 8-Amino-7-(carboxyamino)nonanoate. 7,8-Diaminononanoate + CO2 <=> 8-Amino-7-(carboxyamino)nonanoate (R12933, EC 6.3.3.3). Catalysed by dethiobiotin synthetase: AYC65_12475.
* 3-Hydroxypimeloyl-CoA <=> 3-Oxopimeloyl-CoA. 3-Hydroxypimeloyl-CoA + NAD+ <=> 3-Oxopimeloyl-CoA + NADH + H+ (R05305, EC 1.1.1.35). Catalysed by 3-hydroxyacyl-CoA dehydrogenase: AYC65_07075.
* 3-Oxopimeloyl-CoA <=> Glutaryl-CoA. 3-Oxopimeloyl-CoA + CoA <=> Glutaryl-CoA + Acetyl-CoA (R05586, EC 2.3.1.16). Catalysed by acetyl-CoA acyltransferase: AYC65_07085.
